One subsystem of model_Lplantarum (BioSystemsUM/merlinv4_paper), a genome-scale metabolic model of Lactiplantibacillus plantarum WCFS1: 13 reactions and 17 genes.

1. L-Fuculose 1-phosphate <=> Glycerone phosphate + (S)-Lactaldehyde, EC 4.1.2.17
   L-Fuculose 1-phosphate <=> Glycerone phosphate + (S)-Lactaldehyde  (inside)
   Genes: lp_3603
   KEGG R02262

2. D-Fructose 1-phosphate <=> Glycerone phosphate + D-Glyceraldehyde, EC 4.1.2.13
   D-Fructose 1-phosphate <=> D-Glyceraldehyde + Glycerone phosphate  (inside)
   Genes: lp_0330
   KEGG R02568

3. D-Glyceraldehyde 3-phosphate <=> Glycerone phosphate, EC 5.3.1.1
   D-Glyceraldehyde 3-phosphate <=> Glycerone phosphate  (inside)
   Genes: lp_0791
   KEGG R01015

4. beta-D-Fructose 1,6-bisphosphate <=> Glycerone phosphate + D-Glyceraldehyde 3-phosphate, EC 4.1.2.13
   beta-D-Fructose 1,6-bisphosphate <=> Glycerone phosphate + D-Glyceraldehyde 3-phosphate  (inside)
   Genes: lp_0330
   KEGG R01070

5. L-Rhamnulose 1-phosphate <=> Glycerone phosphate + (S)-Lactaldehyde, EC 4.1.2.19
   L-Rhamnulose 1-phosphate <=> Glycerone phosphate + (S)-Lactaldehyde  (inside)
   Genes: lp_3592
   KEGG R02263

6. ATP + D-Fructose <=> ADP + beta-D-Fructose 6-phosphate, EC 2.7.1.1, 2.7.1.4
   ATP + D-Fructose <=> ADP + beta-D-Fructose 6-phosphate  (inside)
   Genes: lp_0184 or lp_3637
   KEGG R00867

7. ATP + beta-D-Fructose 6-phosphate <=> ADP + beta-D-Fructose 1,6-bisphosphate, EC 2.7.1.11
   ATP + beta-D-Fructose 6-phosphate <=> beta-D-Fructose 1,6-bisphosphate + ADP  (inside)
   Genes: lp_1898
   KEGG R04779

8. ATP + D-Fructose 1-phosphate <=> ADP + beta-D-Fructose 1,6-bisphosphate, EC 2.7.1.56
   D-Fructose 1-phosphate + ATP <=> beta-D-Fructose 1,6-bisphosphate + ADP  (inside)
   Genes: lp_2096
   KEGG R02071

9. D-Mannose 6-phosphate <=> beta-D-Fructose 6-phosphate, EC 5.3.1.8
   D-Mannose 6-phosphate <=> beta-D-Fructose 6-phosphate  (inside)
   Genes: lp_2384
   KEGG R01819

10. D-Mannitol 1-phosphate + NAD+ <=> beta-D-Fructose 6-phosphate + NADH + H+, EC 1.1.1.17
   D-Mannitol 1-phosphate + NAD+ <=> H+ + NADH + beta-D-Fructose 6-phosphate  (inside)
   Genes: lp_0233
   KEGG R02703

11. L-Rhamnose <=> L-Rhamnulose, EC 5.3.1.14
   L-Rhamnose <=> L-Rhamnulose  (inside)
   Genes: lp_3593
   KEGG R02437

12. ATP + L-Rhamnulose <=> ADP + L-Rhamnulose 1-phosphate, EC 2.7.1.5
   L-Rhamnulose + ATP <=> ADP + L-Rhamnulose 1-phosphate  (inside)
   Genes: lp_3595
   KEGG R03014

13. D-Allose 6-phosphate <=> D-Allulose 6-phosphate, EC 5.3.1.6
   D-Allose 6-phosphate <=> D-Allulose 6-phosphate  (inside)
   Genes: lp_0354 or lp_0500 or lp_2251 or lp_3660 or lp_0602
   KEGG R09030

Subsystem: Fructose and mannose metabolism